One subsystem of GCA_900106755.1 (dienerlab/2026_strain_course), a genome-scale metabolic model of an organism or community that the file does not name: 86 reactions and 21 genes.

- D-Glucose + ATP -> H+ + ADP + D-glucose-6-phosphate in the cytosol. ATP:D-glucose 6-phosphotransferase (EC 2.7.1.1, 2.7.1.2), encoded by FNNN01000019_1_24. KEGG R00299; MetaNetX MNXR100612.
- D-glucose-6-phosphate <-> D-fructose-6-phosphate in the cytosol. D-glucose-6-phosphate aldose-ketose-isomerase (EC 5.3.1.9), encoded by FNNN01000001_1_104 or FNNN01000008_1_145 or FNNN01000033_1_36. KEGG R00771; MetaNetX MNXR106678.
- beta-D-Glucose 6-phosphate <-> D-fructose-6-phosphate in the cytosol. beta-D-Glucose 6-phosphate ketol-isomerase (EC 5.3.1.9), encoded by FNNN01000001_1_104 or FNNN01000008_1_145 or FNNN01000033_1_36.
- NADP + D-glucose-6-phosphate <-> H+ + NADPH + 6-phospho-D-glucono-1-5-lactone in the cytosol. D-glucose-6-phosphate:NADP+ 1-oxidoreductase (EC 1.1.1.49), encoded by FNNN01000003_1_176. KEGG R00835; MetaNetX MNXR99907.
- H2O + 6-phospho-D-glucono-1-5-lactone -> H+ + 6-Phospho-D-gluconate in the cytosol. 6-Phospho-D-glucono-1,5-lactone lactonohydrolase (EC 3.1.1.31), encoded by FNNN01000014_1_117. KEGG R02035; MetaNetX MNXR102539.
- NADP + beta-D-Glucose 6-phosphate <-> H+ + NADPH + 6-phospho-D-glucono-1-5-lactone in the cytosol. beta-D-Glucose-6-phosphate:NADP+ 1-oxoreductase (EC 1.1.1.49), encoded by FNNN01000003_1_176. KEGG R02736; MetaNetX MNXR99903.
- NADP + 6-O-phosphonato-alpha-D-glucopyranose <-> H+ + NADPH + 6-phospho-D-glucono-1-5-lactone in the cytosol. D-glucose-6-phosphate:NADP+ 1-oxidoreductase (EC 1.1.1.49), encoded by FNNN01000003_1_176.
- D-glucose-6-phosphate <-> beta-D-Glucose 6-phosphate in the cytosol. alpha-D-Glucose 6-phosphate ketol-isomerase (EC 5.3.1.9), encoded by FNNN01000001_1_104 or FNNN01000008_1_145 or FNNN01000033_1_36.
- 2-Phospho-D-glycerate <-> H2O + Phosphoenolpyruvate in the cytosol. 2-phospho-D-glycerate hydro-lyase (phosphoenolpyruvate-forming) (EC 4.2.1.11), encoded by FNNN01000027_1_58. KEGG R00658; MetaNetX MNXR97932.
- H+ + ADP + Phosphoenolpyruvate -> Pyruvate + ATP in the cytosol. ATP:pyruvate 2-O-phosphotransferase (EC 2.7.1.40), encoded by FNNN01000022_1_46. KEGG R00200; MetaNetX MNXR103371.
- NAD + L-Lactate <-> Pyruvate + H+ + NADH in the cytosol. (S)-Lactate:NAD+ oxidoreductase (EC 1.1.1.27), encoded by FNNN01000026_1_8. KEGG R00703; MetaNetX MNXR101040.
- NAD + D-Lactate <-> Pyruvate + H+ + NADH in the cytosol. (R)-Lactate:NAD+ oxidoreductase (EC 1.1.1.28), encoded by FNNN01000015_1_31. KEGG R00704; MetaNetX MNXR101037.
- H+ + Phosphoenolpyruvate + GDP -> Pyruvate + GTP in the cytosol. GTP:pyruvate 2-O-phosphotransferase (EC 2.7.1.40), encoded by FNNN01000022_1_46. KEGG R00430; MetaNetX MNXR100460.
- H+ + Phosphoenolpyruvate + CDP -> Pyruvate + CTP in the cytosol. CTP:pyruvate 2-O-phosphotransferase (EC 2.7.1.40), encoded by FNNN01000022_1_46. KEGG R00572; MetaNetX MNXR103373.
- H+ + UDP + Phosphoenolpyruvate -> Pyruvate + UTP in the cytosol. UTP:pyruvate 2-O-phosphotransferase (EC 2.7.1.40), encoded by FNNN01000022_1_46. KEGG R00659; MetaNetX MNXR103372.
- H+ + Phosphoenolpyruvate + IDP -> Pyruvate + ITP in the cytosol. ITP:pyruvate 2-O-phosphotransferase (EC 2.7.1.40), encoded by FNNN01000022_1_46. KEGG R00724; MetaNetX MNXR103374.
- D-Glucose + ITP -> H+ + D-glucose-6-phosphate + IDP in the cytosol. ITP:D-glucose 6-phosphotransferase (EC 2.7.1.1, 2.7.1.2), encoded by FNNN01000019_1_24. KEGG R00725; MetaNetX MNXR105324.
- D-Fructose + ITP -> H+ + IDP + D-fructose-6-phosphate in the cytosol. ITP:D-fructose 6-phosphotransferase (EC 2.7.1.1, 2.7.1.2), encoded by FNNN01000019_1_24. KEGG R00876; MetaNetX MNXR106729.
- ITP + D-Mannose -> H+ + IDP + D-mannose-6-phosphate in the cytosol. ITP:D-mannose 6-phosphotransferase (EC 2.7.1.1, 2.7.1.2), encoded by FNNN01000019_1_24. KEGG R01327; MetaNetX MNXR105328.
- ITP + GLUM -> H+ + IDP + D-Glucosamine phosphate in the cytosol. ITP:D-glucosamine 6-phosphotransferase (EC 2.7.1.1, 2.7.1.2), encoded by FNNN01000019_1_24. KEGG R01964; MetaNetX MNXR105330.
- ITP + D-Hexose -> IDP + D-Hexose 6-phosphate in the cytosol. ITP:D-hexose 6-phosphotransferase (EC 2.7.1.1, 2.7.1.2), encoded by FNNN01000019_1_24. KEGG R02849; MetaNetX MNXR107774.
- ITP + Sorbitol -> H+ + IDP + Sorbitol 6-phosphate in the cytosol. ITP:D-hexose 6-phosphotransferase (EC 2.7.1.1, 2.7.1.2), encoded by FNNN01000019_1_24. KEGG R02867; MetaNetX MNXR107788.
- ITP + ALPHA-D-GLUCOSE -> H+ + IDP + 6-O-phosphonato-alpha-D-glucopyranose in the cytosol. ITP:D-glucose 6-phosphotransferase (EC 2.7.1.1, 2.7.1.2), encoded by FNNN01000019_1_24.
- 6-O-phosphonato-alpha-D-glucopyranose <-> 6-O-phosphonato-beta-D-fructofuranose in the cytosol. alpha-D-Glucose 6-phosphate ketol-isomerase (EC 5.3.1.9), encoded by FNNN01000001_1_104 or FNNN01000008_1_145 or FNNN01000033_1_36.
- beta-D-Glucose + ITP -> H+ + IDP + beta-D-Glucose 6-phosphate in the cytosol. ITP:D-glucose 6-phosphotransferase (EC 2.7.1.1, 2.7.1.2), encoded by FNNN01000019_1_24.
- D-Fructose + ITP -> H+ + IDP + 6-O-phosphonato-beta-D-fructofuranose in the cytosol. ITP:D-fructose 6-phosphotransferase (EC 2.7.1.1, 2.7.1.2), encoded by FNNN01000019_1_24.
- ITP + ALPHA-D-MANNOSE -> H+ + IDP + D-mannose-6-phosphate in the cytosol. ITP:D-mannose 6-phosphotransferase (EC 2.7.1.1, 2.7.1.2), encoded by FNNN01000019_1_24.
- ITP + beta-D-Mannose -> H+ + IDP + D-mannose-6-phosphate in the cytosol. ITP:D-mannose 6-phosphotransferase (EC 2.7.1.1, 2.7.1.2), encoded by FNNN01000019_1_24.
- ITP + beta-D-Glucosamine -> H+ + IDP + D-Glucosamine phosphate in the cytosol. ITP:D-glucosamine 6-phosphotransferase (EC 2.7.1.1, 2.7.1.2), encoded by FNNN01000019_1_24.
- H+ + Phosphoenolpyruvate + dADP -> Pyruvate + dATP in the cytosol. dATP:pyruvate 2-O-phosphotransferase (EC 2.7.1.40), encoded by FNNN01000022_1_46. KEGG R01138; MetaNetX MNXR97145.
- D-Glucose + dATP -> H+ + D-glucose-6-phosphate + dADP in the cytosol. dATP:D-glucose 6-phosphotransferase (EC 2.7.1.1, 2.7.1.2), encoded by FNNN01000019_1_24. KEGG R01139; MetaNetX MNXR105325.
- D-Fructose + dATP -> H+ + D-fructose-6-phosphate + dADP in the cytosol. dATP:D-fructose 6-phosphotransferase (EC 2.7.1.1, 2.7.1.2), encoded by FNNN01000019_1_24. KEGG R01140; MetaNetX MNXR106836.
- dATP + D-Mannose -> H+ + dADP + D-mannose-6-phosphate in the cytosol. dATP:D-mannose 6-phosphotransferase (EC 2.7.1.1, 2.7.1.2), encoded by FNNN01000019_1_24. KEGG R01330; MetaNetX MNXR105329.
- dATP + GLUM -> H+ + D-Glucosamine phosphate + dADP in the cytosol. dATP:D-glucosamine 6-phosphotransferase (EC 2.7.1.1, 2.7.1.2), encoded by FNNN01000019_1_24. KEGG R01965; MetaNetX MNXR105331.
- dATP + D-Hexose -> dADP + D-Hexose 6-phosphate in the cytosol. dATP:D-hexose 6-phosphotransferase (EC 2.7.1.1, 2.7.1.2), encoded by FNNN01000019_1_24. KEGG R02850; MetaNetX MNXR107775.
- dATP + Sorbitol -> H+ + dADP + Sorbitol 6-phosphate in the cytosol. dATP:D-hexose 6-phosphotransferase (EC 2.7.1.1, 2.7.1.2), encoded by FNNN01000019_1_24. KEGG R02868; MetaNetX MNXR107789.
- dATP + ALPHA-D-GLUCOSE -> H+ + dADP + 6-O-phosphonato-alpha-D-glucopyranose in the cytosol. dATP:D-glucose 6-phosphotransferase (EC 2.7.1.1, 2.7.1.2), encoded by FNNN01000019_1_24.
- beta-D-Glucose + dATP -> H+ + dADP + beta-D-Glucose 6-phosphate in the cytosol. dATP:D-glucose 6-phosphotransferase (EC 2.7.1.1, 2.7.1.2), encoded by FNNN01000019_1_24.
- D-Fructose + dATP -> H+ + dADP + 6-O-phosphonato-beta-D-fructofuranose in the cytosol. dATP:D-fructose 6-phosphotransferase (EC 2.7.1.1, 2.7.1.2), encoded by FNNN01000019_1_24.
- dATP + ALPHA-D-MANNOSE -> H+ + dADP + D-mannose-6-phosphate in the cytosol. dATP:D-mannose 6-phosphotransferase (EC 2.7.1.1, 2.7.1.2), encoded by FNNN01000019_1_24.
- dATP + beta-D-Mannose -> H+ + dADP + D-mannose-6-phosphate in the cytosol. dATP:D-mannose 6-phosphotransferase (EC 2.7.1.1, 2.7.1.2), encoded by FNNN01000019_1_24.
- dATP + beta-D-Glucosamine -> H+ + D-Glucosamine phosphate + dADP in the cytosol. dATP:D-glucosamine 6-phosphotransferase (EC 2.7.1.1, 2.7.1.2), encoded by FNNN01000019_1_24.
- H+ + Phosphoenolpyruvate + dGDP -> Pyruvate + dGTP in the cytosol. dGTP:pyruvate 2-O-phosphotransferase (EC 2.7.1.40), encoded by FNNN01000022_1_46. KEGG R01858; MetaNetX MNXR95613.
- H+ + Phosphoenolpyruvate + NDP -> Pyruvate + NTP in the cytosol. NTP:pyruvate O2-phosphotransferase (EC 2.7.1.40), encoded by FNNN01000022_1_46. KEGG R02320; MetaNetX MNXR107441.
- NAD + Ethanol <-> H+ + NADH + Acetaldehyde in the cytosol. Ethanol:NAD+ oxidoreductase (EC 1.1.1.1), encoded by FNNN01000042_1_20. KEGG R00754; MetaNetX MNXR95725.
- NAD + CoA + Acetaldehyde <-> H+ + NADH + Acetyl-CoA in the cytosol. acetaldehyde:NAD+ oxidoreductase (CoA-acetylating) (EC 1.2.1.10), no gene assigned. KEGG R00228; MetaNetX MNXR95210.
- Phosphate + Acetyl-CoA <-> CoA + Acetylphosphate in the cytosol. acetyl-CoA:phosphate acetyltransferase (EC 2.3.1.8), encoded by FNNN01000009_1_45. KEGG R00230; MetaNetX MNXR103319.
- ATP + D-Fructose -> H+ + ADP + D-fructose-6-phosphate in the cytosol. ATP:D-fructose 6-phosphotransferase (EC 2.7.1.1, 2.7.1.2), encoded by FNNN01000019_1_24. KEGG R00760; MetaNetX MNXR106668.
- NAD + Glycerol <-> H+ + NADH + D-Glyceraldehyde in the cytosol. Glycerol:NAD+ oxidoreductase (EC 1.1.1.21), encoded by FNNN01000006_1_124 or FNNN01000020_1_7 or FNNN01000042_1_20. KEGG R01036; MetaNetX MNXR95709.
- Phosphate + NAD + Glyceraldehyde3-phosphate <-> H+ + NADH + 1,3-Bisphospho-D-glycerate in the cytosol. D-Glyceraldehyde-3-phosphate:NAD+ oxidoreductase(phosphorylating) (EC 1.2.1.12), encoded by FNNN01000028_1_60. KEGG R01061; MetaNetX MNXR100040.
- ATP + 3-Phosphoglycerate <-> ADP + 1,3-Bisphospho-D-glycerate in the cytosol. ATP:3-phospho-D-glycerate 1-phosphotransferase (EC 2.7.2.3), encoded by FNNN01000004_1_16. KEGG R01512; MetaNetX MNXR102538.
- H+ + 1,3-Bisphospho-D-glycerate -> DPG in the cytosol. 3-phospho-D-glycerate 1,2-phosphomutase (EC 5.4.2.11), encoded by FNNN01000004_1_3 or FNNN01000007_1_40. KEGG R01662; MetaNetX MNXR107112.
- H2O + DPG -> 2 H+ + Phosphate + 3-Phosphoglycerate in the cytosol. 2,3-bisphospho-D-glycerate 2-phosphohydrolase (EC 5.4.2.11), encoded by FNNN01000004_1_3 or FNNN01000007_1_40.
- 2-Phospho-D-glycerate <-> 3-Phosphoglycerate in the cytosol. 2-Phospho-D-glycerate 2,3-phosphomutase (EC 5.4.2.12), encoded by FNNN01000004_1_3 or FNNN01000007_1_40 or FNNN01000016_1_74 or FNNN01000024_1_63. KEGG R01518; MetaNetX MNXR102547.
- NAD + CoA + Butanal <-> H+ + NADH + Butyryl-CoA in the cytosol. butanal:NAD+ oxidoreductase (CoA-acylating) (EC 1.2.1.10), no gene assigned. KEGG R01172; MetaNetX MNXR96320.
- ATP + D-Mannose -> H+ + ADP + D-mannose-6-phosphate in the cytosol. ATP:D-mannose 6-phosphotransferase (EC 2.7.1.1, 2.7.1.2), encoded by FNNN01000019_1_24. KEGG R01326; MetaNetX MNXR95795.
- D-Ribulose5-phosphate <-> D-Xylulose5-phosphate in the cytosol. D-Ribulose-5-phosphate 3-epimerase (EC 5.1.3.1), encoded by FNNN01000001_1_243. KEGG R01529; MetaNetX MNXR104083.
- beta-D-Glucose + ATP -> H+ + ADP + beta-D-Glucose 6-phosphate in the cytosol. ATP:beta-D-glucose 6-phosphotransferase (EC 2.7.1.1, 2.7.1.2), encoded by FNNN01000019_1_24. KEGG R01600; MetaNetX MNXR107081.
- ATP + GLUM -> H+ + ADP + D-Glucosamine phosphate in the cytosol. ATP:D-glucosamine 6-phosphotransferase (EC 2.7.1.1, 2.7.1.2), encoded by FNNN01000019_1_24. KEGG R01961; MetaNetX MNXR100613.
- NAD + Retinol <-> H+ + NADH + Retinal in the cytosol. Retinol:NAD+ oxidoreductase (EC 1.1.1.1), encoded by FNNN01000042_1_20. KEGG R02124; MetaNetX MNXR103439.
- NADH + Mevaldate -> NAD + Mevalonic acid in the cytosol. (R)-Mevalonate:NAD+ oxidoreductase (EC 1.1.1.1), encoded by FNNN01000042_1_20. KEGG R02246; MetaNetX MNXR107403.
- H+ + NADH + Propanal <-> NAD + Optal in the cytosol. Propane-1,3-diol:NAD+ 1-oxidoreductase (EC 1.1.1.1), encoded by FNNN01000042_1_20. KEGG R02377; MetaNetX MNXR95727.
- NAD + 2-phenylethanol <-> H+ + NADH + alpha-Tolualdehyde in the cytosol. Phenylethylalcohol:NAD+ oxidoreductase (EC 1.1.1.1), encoded by FNNN01000042_1_20. KEGG R02611; MetaNetX MNXR95722.
- ATP + D-Hexose -> ADP + D-Hexose 6-phosphate in the cytosol. ATP:D-hexose 6-phosphotransferase (EC 2.7.1.1, 2.7.1.2), encoded by FNNN01000019_1_24. KEGG R02848; MetaNetX MNXR107773.
- ATP + Sorbitol -> H+ + ADP + Sorbitol 6-phosphate in the cytosol. ATP:D-hexose 6-phosphotransferase (EC 2.7.1.1, 2.7.1.2), encoded by FNNN01000019_1_24. KEGG R02865; MetaNetX MNXR107786.
- NAD + 3-Mercaptolactate <-> H+ + NADH + Mercaptopyruvate in the cytosol. 3-Mercaptolactate:NAD+ oxidoreductase (EC 1.1.1.27), encoded by FNNN01000026_1_8. KEGG R03104; MetaNetX MNXR107949.
- 3-Phospho-D-erythronate <-> H2O + Phosphoenol-4-deoxy-3-tetrulosonate in the cytosol. 3-Phospho-D-erythronate hydro-lyase (EC 4.2.1.11), encoded by FNNN01000027_1_58. KEGG R04206; MetaNetX MNXR108733.
- NAD + Tyrosol <-> H+ + NADH + 4-Hydroxyphenylacetaldehyde in the cytosol. 4-Hydroxyphenylethanol:NAD+ oxidoreductase (EC 1.1.1.1), encoded by FNNN01000042_1_20. KEGG R04304; MetaNetX MNXR108795.
- NAD + 5beta-Cholestane-3alpha,7alpha,26-triol <-> H+ + NADH + 3alpha,7alpha-Dihydroxy-5beta-cholestan-26-al in the cytosol. rxn03282 (EC 1.1.1.1), encoded by FNNN01000042_1_20. KEGG R04805; MetaNetX MNXR109129.
- NAD + 3,4-Dihydroxyphenylethyleneglycol <-> H+ + NADH + 3,4-Dihydroxymandelaldehyde in the cytosol. 3,4-Dihydroxyphenylethyleneglycol:NAD+ oxidoreductase (EC 1.1.1.1), encoded by FNNN01000042_1_20. KEGG R04880; MetaNetX MNXR94833.
- NAD + Isoamyl alcohol <-> H+ + NADH + 3-Methylbutanal in the cytosol. 3-Methylbutanol:NAD(P) oxidoreductase (EC 1.1.1.1), encoded by FNNN01000042_1_20. MetaNetX MNXR95720.
- NAD + 1-Naphthalenemethanol <-> H+ + NADH + 1-Naphthaldehyde in the cytosol. 1-hydroxymethylnaphthalene:NAD+ oxidoreductase (EC 1.1.1.1), encoded by FNNN01000042_1_20. KEGG R06917; MetaNetX MNXR110642.
- NAD + (2-Naphthyl)methanol <-> H+ + NADH + 2-Naphthaldehyde in the cytosol. (2-naphthyl)methanol:NAD+ oxidoreductase (EC 1.1.1.1), encoded by FNNN01000042_1_20. KEGG R06927; MetaNetX MNXR110652.
- H+ + NADH + Chloral hydrate -> H2O + NAD + Trichloroethanol in the cytosol. Trichloroethanol:NAD+ oxidoreductase (EC 1.1.1.1), encoded by FNNN01000042_1_20. KEGG R07105; MetaNetX MNXR110813.
- H+ + NADH + Aldophosphamide <-> NAD + Alcophosphamide in the cytosol. alcophosphamide:NAD+ oxidoreductase (EC 1.1.1.1), encoded by FNNN01000042_1_20. KEGG R08281; MetaNetX MNXR111836.
- NAD + 2-Phenyl-1,3-propanediol monocarbamate <-> H+ + NADH + 3-Carbamoyl-2-phenylpropionaldehyde in the cytosol. 2-phenyl-1,3-propanediol monocarbamate:NAD+ oxidoreductase (EC 1.1.1.1), encoded by FNNN01000042_1_20. KEGG R08306; MetaNetX MNXR111858.
- NAD + 4-Hydroxy-5-phenyltetrahydro-1,3-oxazin-2-one <-> H+ + NADH + 5-Phenyl-1,3-oxazinane-2,4-dione in the cytosol. 4-hydroxy-5-phenyltetrahydro-1,3-oxazin-2-one:NAD+ oxidoreductase (EC 1.1.1.1), encoded by FNNN01000042_1_20. KEGG R08310; MetaNetX MNXR111862.
- NAD + trans-3-Chloro-2-propene-1-ol <-> H+ + NADH + 3-Chloroallyl aldehyde in the cytosol. trans-3-Chloro-2-propene-1-ol:NAD+ oxidoreductase (EC 1.1.1.1), encoded by FNNN01000042_1_20. KEGG R05233; MetaNetX MNXR109409.
- NAD + cis-3-Chloro-2-propene-1-ol <-> H+ + NADH + cis-3-Chloroallyl aldehyde in the cytosol. cis-3-Chloro-2-propene-1-ol:NAD+ oxidoreductase (EC 1.1.1.1), encoded by FNNN01000042_1_20. KEGG R05234; MetaNetX MNXR109410.
- ATP + D-Fructose -> H+ + ADP + 6-O-phosphonato-beta-D-fructofuranose in the cytosol. ATP:D-fructose 6-phosphotransferase (EC 2.7.1.1, 2.7.1.2), encoded by FNNN01000019_1_24.
- ATP + ALPHA-D-MANNOSE -> H+ + ADP + D-mannose-6-phosphate in the cytosol. ATP:D-mannose 6-phosphotransferase (EC 2.7.1.1, 2.7.1.2), encoded by FNNN01000019_1_24.
- ATP + beta-D-Mannose -> H+ + ADP + D-mannose-6-phosphate in the cytosol. ATP:D-mannose 6-phosphotransferase (EC 2.7.1.1, 2.7.1.2), encoded by FNNN01000019_1_24.
- ATP + ALPHA-D-GLUCOSE -> H+ + ADP + 6-O-phosphonato-alpha-D-glucopyranose in the cytosol. ATP:alpha-D-glucose 6-phosphotransferase (EC 2.7.1.1, 2.7.1.2), encoded by FNNN01000019_1_24.
- ATP + beta-D-Glucosamine -> H+ + ADP + D-Glucosamine phosphate in the cytosol. ATP:D-glucosamine 6-phosphotransferase (EC 2.7.1.1, 2.7.1.2), encoded by FNNN01000019_1_24.
- ATP + FRUCTOSE -> H+ + ADP + 6-O-phosphonato-beta-D-fructofuranose in the cytosol. ATP:D-fructose 6-phosphotransferase (EC 2.7.1.1, 2.7.1.2), encoded by FNNN01000019_1_24.
- L-ribulose-5-phosphate <-> L-Xylulose 5-phosphate in the cytosol. Ribulose Phosphate 3 Epimerase (EC 5.1.3.1), encoded by FNNN01000001_1_243.

Genes: FNNN01000022_1_46, FNNN01000009_1_45, FNNN01000019_1_24, FNNN01000027_1_58, FNNN01000026_1_8, FNNN01000015_1_31, FNNN01000042_1_20, FNNN01000001_1_104, FNNN01000008_1_145, FNNN01000033_1_36, FNNN01000003_1_176, FNNN01000006_1_124, FNNN01000020_1_7, FNNN01000028_1_60, FNNN01000004_1_16, FNNN01000004_1_3, FNNN01000007_1_40, FNNN01000016_1_74, FNNN01000024_1_63, FNNN01000001_1_243, FNNN01000014_1_117

Subsystem: heterolactic fermentation